GPB:bin_000082 (msysbio/microbetag), a genome-scale metabolic model of an organism or community that the file does not name: subsystems with one or two reactions
The model file names no subsystems; reactions are grouped by the subsystem or pathway that their identifiers have in BiGG, VMH, KEGG or MetaCyc, so a group may be only a fragment of its pathway.

- (R)-Propane-1,2-diol => H2O + Propanal in the cytosol. R Propane 1 2 diol dehydratase, no gene assigned.
Subsystem: 1 2 Propanediol Catabolism

- Coenzyme A + 3-Oxoadipyl-CoA => Acetyl-CoA + Succinyl-CoA in the cytosol. 3-oxoadipyl-CoA thiolase (EC 2.3.1.16, 2.3.1.174), no gene assigned.
- 4-Carboxymuconolactone + H+ => 5-Oxo-4,5-dihydrofuran-2-acetate + CO2 in the cytosol. 4 carboxymuconolactone decarboxylase (EC 4.1.1.44), encoded by GPB_bin_000082_GPB_bin_000082_contig_000001_364.
Subsystem: Benzoate degradation

- 4-Hydroxy-benzyl alcohol + Nicotinamide adenine dinucleotide <=> 4-Hydroxybenzaldehyde + H+ + Nicotinamide adenine dinucleotide - reduced in the cytosol. 4 hydroxy benzyl alcohol dehydrogenase, no gene assigned.
Subsystem: Cofactor and Prosthetic Group Biosynthesis, Thiamine Metabolism

- 4-Aminobutanoate + Glyoxylate => Glycine + Succinic semialdehyde in the cytosol. A4GA, no gene assigned.
Subsystem: Alanine, aspartate and glutamate metabolism

- Acetyl-CoA + ATP + Bicarbonate => ADP + H+ + Malonyl CoA + Phosphate in the cytosol. Acetyl-CoA carboxylase (EC 6.4.1.2), encoded by GPB_bin_000082_GPB_bin_000082_contig_000001_1069 or GPB_bin_000082_GPB_bin_000082_contig_000001_1071 or GPB_bin_000082_GPB_bin_000082_contig_000001_334 or (GPB_bin_000082_GPB_bin_000082_contig_000001_1067 and GPB_bin_000082_GPB_bin_000082_contig_000001_1068) or (GPB_bin_000082_GPB_bin_000082_contig_000001_1068 and GPB_bin_000082_GPB_bin_000082_contig_000001_1069) or (GPB_bin_000082_GPB_bin_000082_contig_000001_1069 and GPB_bin_000082_GPB_bin_000082_contig_000001_1071) or (GPB_bin_000082_GPB_bin_000082_contig_000001_1068 and GPB_bin_000082_GPB_bin_000082_contig_000001_1069 and GPB_bin_000082_GPB_bin_000082_contig_000001_1071) or (GPB_bin_000082_GPB_bin_000082_contig_000001_1067 and GPB_bin_000082_GPB_bin_000082_contig_000001_1068 and GPB_bin_000082_GPB_bin_000082_contig_000001_1069 and GPB_bin_000082_GPB_bin_000082_contig_000001_1071).
- Hexadecenoyl-CoA (n-C16:1CoA) <=> Trans-Hexadec-2-enoyl-CoA in the cytosol. 3-cis-2-trans-enoyl-CoA isomerase (EC 5.3.3.8), no gene assigned.
Subsystem: Membrane Lipid Metabolism

- H+ + Pyruvate + Thiamine diphosphate => 2-(alpha-Hydroxyethyl)thiamine diphosphate + CO2 in the cytosol. Acetolactate synthase (step 1), no gene assigned.
Subsystem: Glycolysis/Gluconeogensis/Butanoate metabolism

- FMN C17H19N4O9P + H2O => Phosphate + Riboflavin C17H20N4O6 in the cytosol. Acid phosphatase (FMN) (EC 3.1.3.102, 3.1.3.2), encoded by GPB_bin_000082_GPB_bin_000082_contig_000001_789.
Subsystem: Riboflavin metabolism

- ATP + Coenzyme A + Propionate (n-C3:0) => AMP + Propanoyl-CoA + Diphosphate in the cytosol. Acetyl-CoA synthase (propionate) (EC 6.2.1.17), encoded by GPB_bin_000082_GPB_bin_000082_contig_000001_2076.
- ATP + Bicarbonate + Propanoyl-CoA => ADP + H+ + (S)-Methylmalonyl-CoA + Phosphate in the cytosol. Propionyl-CoA carboxylase (EC 6.4.1.3), encoded by GPB_bin_000082_GPB_bin_000082_contig_000001_334.
Subsystem: Propanoate metabolism

- O-Acetyl-L-serine + Selenide => Acetate + Selenocysteine in the cytosol. O3-Acetyl-L-serine acetate-lyase (adding hydrogen sulfide), cytosol (EC 2.5.1.47), no gene assigned.
- Nicotinamide adenine dinucleotide phosphate - reduced + Selenocysteine => L-Alanine + Nicotinamide adenine dinucleotide phosphate + Selenide in the cytosol. Selenocysteine lyase (nadph), encoded by GPB_bin_000082_GPB_bin_000082_contig_000001_298.
Subsystem: Selenoamino acid metabolism

- 5-amino-1-(5-phospho-D-ribosyl)imidazole + H2O => 4-Amino-5-hydroxymethyl-2-methylpyrimidine + Glycolaldehyde + 0.5 O2 + Phosphate in the cytosol. 4 amino 5 hydroxymethyl 2 methylpyrimidine synthetase, encoded by GPB_bin_000082_GPB_bin_000082_contig_000001_1728.
Subsystem: Coenzymes and prosthetic groups

- 5-amino-1-(5-phospho-D-ribosyl)imidazole + CO2 <=> 5-amino-1-(5-phospho-D-ribosyl)imidazole-4-carboxylate + H+ in the cytosol. Phosphoribosylaminoimidazole carboxylase (EC 4.1.1.21), encoded by GPB_bin_000082_GPB_bin_000082_contig_000001_267.
Subsystem: IMP Biosynthesis

- D-Glyceraldehyde + H+ + Nicotinamide adenine dinucleotide phosphate - reduced <=> Glycerol + Nicotinamide adenine dinucleotide phosphate in the cytosol. Alcohol dehydrogenase  glycerol  NADP (EC 1.1.1.2, 1.1.1.21, 1.1.1.372, 1.1.1.72), encoded by GPB_bin_000082_GPB_bin_000082_contig_000001_222 or GPB_bin_000082_GPB_bin_000082_contig_000001_2542.
Subsystem: Glycerolipid metabolism

- S-Adenosyl-L-methionine + 7 H+ + Uroporphyrinogen III => S-Adenosyl-L-homocysteine + Precorrin-1 in the cytosol. SAMU3, encoded by GPB_bin_000082_GPB_bin_000082_contig_000001_376.
- S-Adenosyl-L-methionine + Precorrin-1 => S-Adenosyl-L-homocysteine + Dihydrosirohydrochlorin + 8 H+ in the cytosol. ALMPC, encoded by GPB_bin_000082_GPB_bin_000082_contig_000001_376.
Subsystem: Vitamin B12 and protoheme metabolism

- N-Acetyl-D-mannosamine + ATP => N-Acetyl-D-mannosamine 6-phosphate + ADP + H+ in the cytosol. N-acetyl-D-mannosamine kinase, encoded by GPB_bin_000082_GPB_bin_000082_contig_000001_1087.
- Alpha D-glucose <=> D-Glucose in the cytosol. Aldose 1-epimerase (EC 5.1.3.3), encoded by GPB_bin_000082_GPB_bin_000082_contig_000001_922.
Subsystem: Carbohydrate Metabolism

- 2-Demethylmenaquinone 8 + S-Adenosyl-L-methionine + H+ => S-Adenosyl-L-homocysteine + Menaquinol 8 in the cytosol. S-adenosylmethione:2-demthylmenaquinone methyltransferase (menaquinone 8), no gene assigned.
Subsystem: Ubiquinone Biosynthesis

- Beta-Alanine + Pyruvate <=> L-Alanine + Malonate semialdehyde in the cytosol. B alanine pyruvate aminotransferase (EC 2.6.1.18), no gene assigned.
Subsystem: beta-Alanine metabolism

- L-Arabinose + H+ + Nicotinamide adenine dinucleotide phosphate - reduced <=> L Arabinitol + Nicotinamide adenine dinucleotide phosphate in the cytosol. Arabinose reductase (EC 1.1.1.2, 1.1.1.21), encoded by GPB_bin_000082_GPB_bin_000082_contig_000001_233.
- 2-Inosose + ATP => ADP + Dihydroxyacetone phosphate + 2 H+ + Malonate semialdehyde in the cytosol. Inositol catabolic reactions  lumped, no gene assigned.
Subsystem: Carbohydrates and related molecules

- 2 Hydrogen peroxide => 2 H2O + O2 in the cytosol. Catalase (EC 1.11.1.21, 1.11.1.6), encoded by GPB_bin_000082_GPB_bin_000082_contig_000001_767.
- 2 H+ + 2 Superoxide anion => Hydrogen peroxide + O2 in the cytosol. Superoxide dismutase (EC 1.15.1.1), encoded by GPB_bin_000082_GPB_bin_000082_contig_000001_2054.
Subsystem: ROS Detoxification

- ATP [cytosol] + Chloramphenicol [cytosol] + H2O [cytosol] => ADP [cytosol] + Chloramphenicol [extracellular space] + H+ [cytosol] + Phosphate [cytosol]. Chloramphenicol extrusion via ABC system, encoded by GPB_bin_000082_GPB_bin_000082_contig_000001_2108.
- ATP [cytosol] + H2O [cytosol] + Phenylethyl alcohol [cytosol] => ADP [cytosol] + H+ [cytosol] + Phenylethyl alcohol [extracellular space] + Phosphate [cytosol]. Phenylethanol extrusiont via ABC system, encoded by GPB_bin_000082_GPB_bin_000082_contig_000001_2108.
Subsystem: Transport, solvent extrusion

- 2 Ferricytochrome c C42H52FeN8O6S2 [cytosol] + Reduced pyrroloquinoline-quinone [periplasm] => 2 Ferrocytochrome c C42H53FeN8O6S2 [cytosol] + Pyrroloquinoline-quinone [periplasm]. Cytochrome c reductase  pqq dependent, no gene assigned.
- H2O + Phenethylamine + Pyrroloquinoline-quinone => Ammonium + Phenylacetaldehyde + Reduced pyrroloquinoline-quinone in the periplasm. Phenethylamine pqq  oxidoreductase  deaminating, encoded by GPB_bin_000082_GPB_bin_000082_contig_000001_2612.
Subsystem: Aromatic Compounds Degradation, Phenylacetyl CoA Catabolom

- 2,3-Dihydrodipicolinate + H+ + Nicotinamide adenine dinucleotide - reduced => Nicotinamide adenine dinucleotide + 2,3,4,5-Tetrahydrodipicolinate in the cytosol. Dihydrodipicolinate reductase (NADH) reversible (EC 1.3.1.26), encoded by GPB_bin_000082_GPB_bin_000082_contig_000001_2622.
Subsystem: Lysine biosynthesis

- Nicotinamide adenine dinucleotide - reduced + Orotate + H+ => (S)-Dihydroorotate + Nicotinamide adenine dinucleotide in the cytosol. Dihydoorotic acid dehydrogenase (EC 1.3.1.14), no gene assigned.
Subsystem: Pyrimidine Biosynthesis

- Farnesyl diphosphate + 7 Isopentenyl diphosphate => All trans Decaprenyl diphosphate + 7 Diphosphate in the cytosol. Decaprenyl synthase (EC 2.5.1.91), encoded by GPB_bin_000082_GPB_bin_000082_contig_000001_385.
- All trans Decaprenyl diphosphate + Isopentenyl diphosphate + H+ => Diphosphate + Undecaprenyl diphosphate in the cytosol. Undecaprenyl-diphosphate synthase, encoded by GPB_bin_000082_GPB_bin_000082_contig_000001_385.
Subsystem: Polyprenyl Metabolism

- 2-Methylprop-2-enoyl-CoA + H2O => (S)-3-Hydroxyisobutyryl-CoA in the cytosol. 3-hydroxyacyl-CoA dehydratase (3-hydroxyisobutyryl-CoA) (mitochondria) (EC 4.2.1.17), no gene assigned.
Subsystem: Valine, leucine and isoleucine degradation

- N1-(5-Phospho-D-ribosyl)glycinamide + H2O + 5,10-Methenyltetrahydrofolate => N2-Formyl-N1-(5-phospho-D-ribosyl)glycinamide + 2 H+ + 5,6,7,8-Tetrahydrofolate in the cytosol. FGFT_1, encoded by GPB_bin_000082_GPB_bin_000082_contig_000001_264.
Subsystem: One carbon pool by folate

- Oxidized ferredoxin + Hydrogen => Reduced ferredoxin + 2 H+ in the cytosol. FNRR3, encoded by GPB_bin_000082_GPB_bin_000082_contig_000001_1865 or GPB_bin_000082_GPB_bin_000082_contig_000001_908.
- 4.5 H+ [cytosol] + Nicotinamide adenine dinucleotide - reduced [cytosol] + Ubiquinone-8 [cytosol] => 3.5 H+ [extracellular space] + Nicotinamide adenine dinucleotide [cytosol] + Ubiquinol-8 [cytosol]. NADH dehydrogenase (ubiquinone-8 & 3.5 protons) (EC 1.6.5.3), encoded by GPB_bin_000082_GPB_bin_000082_contig_000001_978 and GPB_bin_000082_GPB_bin_000082_contig_000001_979 and GPB_bin_000082_GPB_bin_000082_contig_000001_982.
Subsystem: Oxidoreduction of electron transfer metabolites

- Farnesyl diphosphate + Isopentenyl diphosphate => Geranylgeranyl diphosphate + Diphosphate in the cytosol. Farnesyltranstransferase (EC 2.5.1.29), encoded by GPB_bin_000082_GPB_bin_000082_contig_000001_504.
Subsystem: Cholesterol metabolism

- Beta-1,3/1,4-glucan (Barley, n=4, Glc beta1->3,4 Glc) + 3 H2O => 4 D-Glucose in the cytosol. Glucan hydrolysis by beta-1,4- and beta-1,3 glucosidase, encoded by GPB_bin_000082_GPB_bin_000082_contig_000001_809.
- Beta-1,3/1,4-glucan (Barley, n=6, Glc beta1->3,4 Glc) + 5 H2O => 6 D-Glucose in the cytosol. Glucan hydrolysis by beta-1,4- and beta-1,3 glucosidase, encoded by GPB_bin_000082_GPB_bin_000082_contig_000001_809.
Subsystem: Glucan Metabolism

- Glyoxylate + H+ + Nicotinamide adenine dinucleotide - reduced => Glycolate + Nicotinamide adenine dinucleotide in the cytosol. Glycolate dehydrogenase (NAD) (EC 1.1.1.26, 1.1.1.29, 1.1.1.79), encoded by GPB_bin_000082_GPB_bin_000082_contig_000001_970.
Subsystem: Glyoxylate Metabolism

- Glycolate + O2 => Glyoxylate + Hydrogen peroxide in the cytosol. Glycolate oxidase (EC 1.1.3.15), no gene assigned.
- (R)-3-Hydroxybutyryl-CoA <=> Crotonoyl-CoA + H2O in the cytosol. (3R)-3-Hydroxybutanoyl-CoA hydro-lyase (EC 4.2.1.55), encoded by GPB_bin_000082_GPB_bin_000082_contig_000001_1488.
Subsystem: Glyoxylate and dicarboxylate metabolism

- H+ + Nicotinamide adenine dinucleotide phosphate - reduced <=> Hydrogen + Nicotinamide adenine dinucleotide phosphate in the cytosol. Bidirectional [NiFe] Hydrogenase (EC 1.12.1.3, 1.12.1.5), no gene assigned.
Subsystem: Hydrogen production

- 2 H+ + Hydroxylamine + Nicotinamide adenine dinucleotide - reduced <=> H2O + Nicotinamide adenine dinucleotide + Ammonium in the cytosol. Hydroxylamine reductase (EC 1.7.1.10, 1.7.99.1), encoded by GPB_bin_000082_GPB_bin_000082_contig_000001_777.
Subsystem: Nitrite metabolism

- All trans Hexaprenyl diphosphate + Isopentenyl diphosphate => All-trans-Heptaprenyl diphosphate + Diphosphate in the cytosol. Trans-hexaprenyltranstransferase (EC 2.5.1.-), no gene assigned.
Subsystem: Teichoic acid biosynthesis

- Acetyl-CoA + 17 H+ + 6 Malonyl CoA + 12 Nicotinamide adenine dinucleotide phosphate - reduced => 6 CO2 + 7 Coenzyme A + 5 H2O + 12 Nicotinamide adenine dinucleotide phosphate + Tetradecanoate (n-C14:0) in the cytosol. B-ketoacyl synthetase (n-C14:0) (EC 2.3.1.41), encoded by (GPB_bin_000082_GPB_bin_000082_contig_000001_1070 and GPB_bin_000082_GPB_bin_000082_contig_000001_1072 and GPB_bin_000082_GPB_bin_000082_contig_000001_1073 and GPB_bin_000082_GPB_bin_000082_contig_000001_1074) or (GPB_bin_000082_GPB_bin_000082_contig_000001_1072 and GPB_bin_000082_GPB_bin_000082_contig_000001_1073 and GPB_bin_000082_GPB_bin_000082_contig_000001_1074 and GPB_bin_000082_GPB_bin_000082_contig_000001_1076).
Subsystem: Lipids

- Acetyl-CoA + 20 H+ + 7 Malonyl CoA + 14 Nicotinamide adenine dinucleotide phosphate - reduced => 7 CO2 + 8 Coenzyme A + 6 H2O + Hexadecanoate (n-C16:0) + 14 Nicotinamide adenine dinucleotide phosphate in the cytosol. B-ketoacyl synthetase (palmitate, n-C16:0) (EC 2.3.1.41, 2.3.1.85), encoded by (GPB_bin_000082_GPB_bin_000082_contig_000001_1072 and GPB_bin_000082_GPB_bin_000082_contig_000001_1073 and GPB_bin_000082_GPB_bin_000082_contig_000001_1074) or (GPB_bin_000082_GPB_bin_000082_contig_000001_1070 and GPB_bin_000082_GPB_bin_000082_contig_000001_1072 and GPB_bin_000082_GPB_bin_000082_contig_000001_1073 and GPB_bin_000082_GPB_bin_000082_contig_000001_1074).
Subsystem: Fatty acid elongation

- H2O + Laminaribiose => 2 D-Glucose in the cytosol. Laminaribiase, encoded by GPB_bin_000082_GPB_bin_000082_contig_000001_809.
Subsystem: Laminarine Metabolism

- H+ + Nicotinamide adenine dinucleotide phosphate - reduced + 0.5 O2 => H2O + Nicotinamide adenine dinucleotide phosphate in the cytosol. Mehler reaction (EC 1.6.3.2), encoded by GPB_bin_000082_GPB_bin_000082_contig_000001_1586.
Subsystem: Photosynthesis

- H2O + Nicotinamide adenine dinucleotide <=> AMP + NMN + 2 H+ in the cytosol. NAD diphosphatase, peroxisomal, encoded by GPB_bin_000082_GPB_bin_000082_contig_000001_249.
Subsystem: Lipid Metabolism

- ATP + Deamino-NAD+ + L-Glutamine + H2O => AMP + L-Glutamate + H+ + Nicotinamide adenine dinucleotide + Diphosphate in the cytosol. Nicotinate-mononucleotide adenylyltransferase (EC 6.3.5.1), encoded by GPB_bin_000082_GPB_bin_000082_contig_000001_2142 or GPB_bin_000082_GPB_bin_000082_contig_000001_2424.
- H2O + Nicotinate D-ribonucleotide => Nicotinate D-ribonucleoside + Phosphate in the cytosol. 5'-nucleotidase (EC 3.1.3.-, 3.1.3.5), no gene assigned.
Subsystem: NAD Metabolism

- H+ + Ammonia <=> Ammonium in the cytosol. Ammomnium proton dissociation, spontaneous (no gene).
Subsystem: Other

- H+ + Nicotinamide adenine dinucleotide - reduced + 2 Nitric oxide => H2O + Nitrous oxide + Nicotinamide adenine dinucleotide in the cytosol. NADH:flavorubredoxin oxidoreductase (EC 1.7.1.14), encoded by GPB_bin_000082_GPB_bin_000082_contig_000001_1586.
- 2 H+ [periplasm] + Nitrite [periplasm] + 3 Ubiquinol-8 [cytosol] => 2 H2O [periplasm] + Ammonium [periplasm] + 3 Ubiquinone-8 [cytosol]. Nitrite Reductase (Ubiquinole-8, periplasm), no gene assigned.
Subsystem: Nitrogen metabolism

- ATP + H2O => ADP + H+ + Phosphate in the cytosol. Nucleoside-triphosphatase (ATP) (EC 3.6.1.15, 3.6.1.3, 3.6.1.5, 3.6.1.8, 3.6.3.1, 3.6.3.10, 3.6.3.11, 3.6.3.12, 3.6.3.14, 3.6.3.15, 3.6.3.16, 3.6.3.17, 3.6.3.18, 3.6.3.19, 3.6.3.2, 3.6.3.20, 3.6.3.21, 3.6.3.22, 3.6.3.23, 3.6.3.24, 3.6.3.25, 3.6.3.26, 3.6.3.27, 3.6.3.28, 3.6.3.29, 3.6.3.3, 3.6.3.30, 3.6.3.31, 3.6.3.32, 3.6.3.33, 3.6.3.34, 3.6.3.35, 3.6.3.36, 3.6.3.37, 3.6.3.38, 3.6.3.39, 3.6.3.4, 3.6.3.40, 3.6.3.41, 3.6.3.42, 3.6.3.43, 3.6.3.44, 3.6.3.46, 3.6.3.47, 3.6.3.48, 3.6.3.49, 3.6.3.5, 3.6.3.50, 3.6.3.51, 3.6.3.52, 3.6.3.53, 3.6.3.54, 3.6.3.6, 3.6.3.7, 3.6.3.8, 3.6.3.9, 3.6.4.1, 3.6.4.10, 3.6.4.11, 3.6.4.12, 3.6.4.13, 3.6.4.2, 3.6.4.3, 3.6.4.4, 3.6.4.5, 3.6.4.6, 3.6.4.7, 3.6.4.8, 3.6.4.9), encoded by GPB_bin_000082_GPB_bin_000082_contig_000001_1373.
- ATP + H2O => ADP + H+ + Phosphate in the cytosol. ATP maintenance requirement (EC 3.6.1.15, 3.6.1.3, 3.6.1.5), no gene assigned.
Subsystem: Biomass and maintenance functions

- All-trans-Heptaprenyl diphosphate + Isopentenyl diphosphate => All-trans-Octaprenyl diphosphate + Diphosphate in the cytosol. R05611, no gene assigned.
Subsystem: Ubiquinone and other terpenoid-quinone biosynthesis

- H+ + Oxalate => CO2 + Formate in the cytosol. Oxalate decarboxylase (EC 4.1.1.2), encoded by GPB_bin_000082_GPB_bin_000082_contig_000001_1112.
Subsystem: Photorespiration/Glyoxylate Degredation

- 2-Oxoglutarate + Pyridoxamine 5'-phosphate => D-Glutamate + Pyridoxal 5'-phosphate in the cytosol. P52O, no gene assigned.
Subsystem: Vitamin B6 metabolism

- ATP + Bicarbonate + Pyruvate => ADP + H+ + Oxaloacetate + Phosphate in the cytosol. Pyruvate carboxylase (EC 6.4.1.1), encoded by GPB_bin_000082_GPB_bin_000082_contig_000001_332.
Subsystem: TCA cycle

- Dihydrosirohydrochlorin + Nicotinamide adenine dinucleotide phosphate => H+ + Nicotinamide adenine dinucleotide phosphate - reduced + Sirohydrochlorin in the cytosol. PC2DHG, no gene assigned.
Subsystem: Porphyrin and chlorophyll metabolism

- Coenzyme A + FMN C17H19N4O9P + H+ + Pyruvate => Acetyl-CoA + CO2 + Reduced FMN in the cytosol. PDH2, no gene assigned.
Subsystem: Glycolysis

- H2O + O2 + Phenethylamine => Hydrogen peroxide + Ammonium + Phenylacetaldehyde in the cytosol. Phenethylamine oxidase (EC 1.4.3.21, 1.4.3.22, 1.4.3.4, 1.4.3.6), no gene assigned.
Subsystem: Phenylalanine metabolism

- 47 GDP + Polyphosphate 50 => 47 GTP + Inorganic triphosphate in the cytosol. Polyphosphate utilization  GDP dependent, encoded by GPB_bin_000082_GPB_bin_000082_contig_000001_412.
- 47 ATP + Inorganic triphosphate <=> 47 ADP + Polyphosphate 50 in the cytosol. Polyphosphate kinase  PolyP synthesis, encoded by GPB_bin_000082_GPB_bin_000082_contig_000001_412.
Subsystem: Inorganic polyphosphates metabolism

- D-4'-Phosphopantothenate + ATP + L-Cysteine => N-((R)-4-Phosphopantothenoyl)-L-cysteine + AMP + H+ + Diphosphate in the cytosol. 4'-Phosphopantothenate:L-cysteine ligase (EC 6.3.2.5), encoded by GPB_bin_000082_GPB_bin_000082_contig_000001_635.
Subsystem: CoA Biosynthesis

- ATP + 2-(Formamido)-N1-(5-phospho-D-ribosyl)acetamidine => ADP + 5-amino-1-(5-phospho-D-ribosyl)imidazole + H+ + Phosphate in the cytosol. Phosphoribosylaminoimidazole synthetase (EC 6.3.3.1), encoded by GPB_bin_000082_GPB_bin_000082_contig_000001_265.
Subsystem: Nucleotides and nucleic acids

- ATP + 2-(Formamido)-N1-(5-phospho-D-ribosyl)acetamidine => ADP + 5-amino-1-(5-phospho-D-ribosyl)imidazole + Phosphate + H+ in the cytosol. Phosphoribosylformylglycinamidine cyclo-ligase (EC 6.3.3.1), encoded by GPB_bin_000082_GPB_bin_000082_contig_000001_265.
Subsystem: Purine metabolism (De novo)

- Alpha-D-Ribose 5-phosphate + Uracil => H2O + Pseudouridine 5 phosphate in the cytosol. Pseudouridylate synthase, no gene assigned.
Subsystem: Translation

- 6 Reduced ferredoxin + 8 H+ + Sulfite => 6 Oxidized ferredoxin + 3 H2O + Hydrogen sulfide in the cytosol. Ferredoxin-sulfite reductase (EC 1.8.7.1), no gene assigned.
Subsystem: Sulfur Cysteine and methionine metabolism

- Phosphoenolpyruvate [cytosol] + Tagatose [extracellular space] => Pyruvate [cytosol] + D-Tagatose 6-phosphate [cytosol]. TGTpts, no gene assigned.
- H2O [cytosol] + Phosphoenolpyruvate [cytosol] + UDP-N-acetyl-3-O-(1-carboxyvinyl)-D-glucosamine [extracellular space] => 3 H+ [cytosol] + Phosphate [cytosol] + Pyruvate [cytosol] + UDP-N-acetyl-3-O-(1-carboxyvinyl)-D-glucosamine [cytosol]. UACCpts, no gene assigned.
Subsystem: PEP-dependent transporter

- H2O + Thiamin monophosphate => Phosphate + Thiamin in the cytosol. Thiamin phosphatase (EC 3.1.3.2), no gene assigned.
Subsystem: Thiamine metabolism

- 2-Oxoglutarate + L-Tryptophan <=> L-Glutamate + Indolepyruvate in the cytosol. Tryptophan transaminase (EC 2.6.1.27), encoded by GPB_bin_000082_GPB_bin_000082_contig_000001_2427.
Subsystem: Tryptophan metabolism

- H2O + UDP-N-acetyl-D-glucosamine <=> N-Acetyl-D-mannosamine + H+ + UDP in the cytosol. UDP-N-acetyl-D-glucosamine 2-epimerase (Hydrolysis) (EC 3.2.1.183, 5.1.3.14, 5.1.3.7), encoded by GPB_bin_000082_GPB_bin_000082_contig_000001_1294.
Subsystem: Aminosugar metabolism

- H+ + Nicotinamide adenine dinucleotide - reduced + UDP-N-acetyl-3-O-(1-carboxyvinyl)-D-glucosamine => Nicotinamide adenine dinucleotide + UDP-N-acetylmuramate in the cytosol. UAGHD, encoded by GPB_bin_000082_GPB_bin_000082_contig_000001_1085.
Subsystem: Amino sugar and nucleotide sugar metabolism

- 3-Methyl-2-oxobutanoate + Coenzyme A + Oxidized ferredoxin => CO2 + Reduced ferredoxin + H+ + Isobutyryl-CoA in the cytosol. VOR2bE, encoded by GPB_bin_000082_GPB_bin_000082_contig_000001_304.
Subsystem: Stickland Reaction